Path2Models BMID000000140891: Benzoate degradation
Organism: Akkermansia muciniphila (strain ATCC BAA-835)
8 reactions and 5 genes.
The model assigns no subsystems; reactions are grouped by the KEGG pathway of their KEGG reaction, so a group may be only a fragment of its pathway. Arrows are two-way because the pipeline did not curate directions.

reaction | equation | compartment | EC | gene rule | PMID
MNXR3655_i: 2-Carboxy-2,5-dihydro-5-oxofuran-2-acetate lyase (decyclizing) | H(+) + 3-carboxy-cis,cis-muconate(3-) ⇌ 2-(carboxylatomethyl)-5-oxo-2,5-dihydro-2-furoate(2-) | intracellular | 5.5.1.2 | - | -
MNXR228_i: 4-Carboxymuconolactone carboxy-lyase | H(+) + 2-(carboxylatomethyl)-5-oxo-2,5-dihydro-2-furoate(2-) ⇌ CO(2) + 5-oxo-4,5-dihydro-2-furylacetate | intracellular | 4.1.1.44 | Amuc_1806 or MetaCyc_GHZ7_1034_MONOMER or MetaCyc_GHZ7_1861_MONOMER | -
MNXR4008_i: 4-carboxymethylbut-3-en-4-olide enol-lactonohydrolase | H2O + 5-oxo-4,5-dihydro-2-furylacetate ⇌ H(+) + 3-oxoadipate | intracellular | 3.1.1.24 | - | -
MNXR59375_i: 4-Oxalocrotonate carboxy-lyase | H(+) + (3E)-2-oxohex-3-enedioate ⇌ CO(2) + 2-Hydroxy-2,4-pentadienoate | intracellular | 4.1.1.77 | - | -
MNXR8533_i: Glutaconyl-1-CoA carboxy-lyase | H(+) + trans-glutaconyl-CoA ⇌ CO(2) + crotonoyl-CoA(4-) | intracellular | 1.3.8.6, 4.1.1.70 | MetaCyc_GHZ7_214_MONOMER | -
MNXR4119_i: Protocatechuate:oxygen 3,4-oxidoreductase (decyclizing) | 2 H(+) + 3-carboxy-cis,cis-muconate(3-) ⇌ 3,4-dihydroxybenzoate + dioxygen | intracellular | 1.13.11.3 | - | -
MNXR353_i: acetaldehyde:NAD+ oxidoreductase (CoA-acetylating) | H(+) + NADH(2-) + acetyl-CoA(4-) ⇌ CoA + acetaldehyde + NAD(+) | intracellular | 1.2.1.10 | MetaCyc_GHZ7_2126_MONOMER | -
MNXR55632_i: 2-Hydroxymuconate semialdehyde:NAD+ 6-oxidoreductase | 2-Hydroxymuconate semialdehyde + H2O + NAD(+) ⇌ H(+) + NADH(2-) + (3E)-2-oxohex-3-enedioate | intracellular | 1.2.1.-, 1.2.1.32, 1.2.1.85 | MetaCyc_GHZ7_2126_MONOMER | -

Genes: Amuc_1806, MetaCyc_GHZ7_1034_MONOMER, MetaCyc_GHZ7_1861_MONOMER, MetaCyc_GHZ7_2126_MONOMER, MetaCyc_GHZ7_214_MONOMER